One subsystem of SRR9275559.asm1 (Gibbons-Lab/2021_microbiome_course_data), a genome-scale metabolic model of an organism or community that the file does not name: 4 reactions and 2 genes.
The model file names no subsystems; reactions are grouped by the subsystem or pathway that their identifiers have in BiGG, VMH, KEGG or MetaCyc, so a group may be only a fragment of its pathway.

1. 4 amino 5 hydroxymethyl 2 methylpyrimidine synthetase
   5-amino-1-(5-phospho-D-ribosyl)imidazole + 2 H+ → 4-Amino-5-hydroxymethyl-2-methylpyrimidine + Glycolaldehyde + Phosphate  (cytosol)
   Genes: k141_31_11

2. Thiamin phosphatase, EC 3.1.3.2
   H2O + Thiamin monophosphate → Phosphate + Thiamin  (cytosol)

3. Thiaminase, EC 3.5.99.2
   H2O + Thiamin → 4-Amino-5-hydroxymethyl-2-methylpyrimidine + 4-Methyl-5-(2-hydroxyethyl)-thiazole + H+  (cytosol)

4. Thiazole synthesis from xylulose
   L-Cysteine + 1-deoxy-D-xylulose + Oxidized ferredoxin + L-Tyrosine → 4-Hydroxy-benzyl alcohol + 4-Methyl-5-(2-hydroxyethyl)-thiazole + CO2 + Reduced ferredoxin + H2O + 2 H+ + Ammonium + Pyruvate  (cytosol)
   Genes: k141_58_75

Genes: k141_31_11, k141_58_75

Subsystem: Thiamine metabolism